Purine metabolism in Lactobacillus crispatus
Subsystem of Lactobacillus crispatus strain VMC8 (Tjmoutinho/Lactobacillus), a genome-scale metabolic model of Lactobacillus crispatus. It holds 32 reactions and 28 genes.
The model file names no subsystems; reactions are grouped by the subsystem or pathway that their identifiers have in BiGG, VMH, KEGG or MetaCyc, so a group may be only a fragment of its pathway.

- PRPP + HYXN -> PPi + H+ + IMP in the cytosol. IMP:diphosphate phospho-D-ribosyltransferase (EC 2.4.2.8), encoded by 47770__SBML_DOT!SBML_DOT__peg_._1555.
- GTP + L-Aspartate + IMP -> Phosphate + GDP + 2 H+ + Adenylosuccinate in the cytosol. IMP:L-aspartate ligase (GDP-forming) (EC 6.3.4.4), encoded by 47770__SBML_DOT!SBML_DOT__peg_._1024.
- Adenylosuccinate <-> AMP + Fumarate in the cytosol. N6-(1,2-dicarboxyethyl)AMP AMP-lyase (fumarate-forming) (EC 4.3.2.2), encoded by 47770__SBML_DOT!SBML_DOT__peg_._1023 or 47770__SBML_DOT!SBML_DOT__peg_._1023.
- SAICAR <-> H+ + Fumarate + AICAR in the cytosol. 1-(5'-Phosphoribosyl)-5-amino-4-(N-succinocarboxamide)-imidazole AMP-lyase (EC 4.3.2.2), encoded by 47770__SBML_DOT!SBML_DOT__peg_._1023 or 47770__SBML_DOT!SBML_DOT__peg_._1023.
- H2O + NAD + IMP <-> NADH + H+ + XMP in the cytosol. IMP:NAD+ oxidoreductase (EC 1.1.1.205), encoded by 47770__SBML_DOT!SBML_DOT__peg_._1713.
- H2O + ATP -> ADP + Phosphate + H+ in the cytosol. ATP phosphohydrolase (protein-secreting) (EC 3.6.1.15, 3.6.1.3, 3.6.1.5), encoded by 47770__SBML_DOT!SBML_DOT__peg_._2558.
- H2O + Guanosine 3',5'-bis(diphosphate) -> PPi + GDP in the cytosol. guanosine-3',5'-bis(diphosphate) 3'-diphosphohydrolase (EC 3.1.7.2), encoded by 47770__SBML_DOT!SBML_DOT__peg_._606.
- ATP + AMP + H+ <-> 2 ADP in the cytosol. ATP:AMP phosphotransferase (EC 2.7.4.3), encoded by 47770__SBML_DOT!SBML_DOT__peg_._2159.
- GTP + trdrd -> H2O + dGTP + trdox in the cytosol. 2'-Deoxyguanosine 5'-triphosphate:oxydized-thioredoxin 2'-oxidoreductase (EC 1.17.4.2), encoded by 47770__SBML_DOT!SBML_DOT__peg_._2523.
- ATP + Deoxyguanosine <-> ADP + H+ + dGMP in the cytosol. ATP:deoxyguanosine 5'-phosphotransferase (EC 2.7.1.113), encoded by ((47770__SBML_DOT!SBML_DOT__peg_._1629 or 47770__SBML_DOT!SBML_DOT__peg_._1630) and (47770__SBML_DOT!SBML_DOT__peg_._1629 or 47770__SBML_DOT!SBML_DOT__peg_._1630)) or (47770__SBML_DOT!SBML_DOT__peg_._1629 or 47770__SBML_DOT!SBML_DOT__peg_._1630).
- ATP + H+ + dGMP <-> ADP + dGDP in the cytosol. ATP:(d)GMP phosphotransferase (EC 2.7.4.12, 2.7.4.8), encoded by 47770__SBML_DOT!SBML_DOT__peg_._2029 or 47770__SBML_DOT!SBML_DOT__peg_._2029.
- PRPP + Adenine -> PPi + AMP + H+ in the cytosol. AMP:diphosphate phospho-D-ribosyltransferase (EC 2.4.2.7, 2.4.2.8), encoded by 47770__SBML_DOT!SBML_DOT__peg_._1936.
- PRPP + Guanine -> PPi + H+ + GMP in the cytosol. GMP:diphosphate 5-phospho-alpha-D-ribosyltransferase (EC 2.4.2.22, 2.4.2.7, 2.4.2.8), encoded by 47770__SBML_DOT!SBML_DOT__peg_._1555.
- NADPH + 2 H+ + GMP -> NADP + NH3 + IMP in the cytosol. inosine-5'-phosphate:NADP+ oxidoreductase (aminating) (EC 1.6.6.8, 1.7.1.7), encoded by 47770__SBML_DOT!SBML_DOT__peg_._1025.
- ATP + H+ + GMP <-> ADP + GDP in the cytosol. ATP:GMP phosphotransferase (EC 2.7.4.8), encoded by 47770__SBML_DOT!SBML_DOT__peg_._2029 or 47770__SBML_DOT!SBML_DOT__peg_._2029.
- H2O + ADPribose -> AMP + 2 H+ + ribose-5-phosphate in the cytosol. ADPribose ribophosphohydrolase (EC 3.6.1.-, 3.6.1.13, 3.6.1.21), encoded by 47770__SBML_DOT!SBML_DOT__peg_._1347.
- ATP + Deoxyadenosine <-> ADP + H+ + dAMP in the cytosol. ATP:deoxyadenosine 5'-phosphotransferase (EC 2.7.1.76), encoded by (47770__SBML_DOT!SBML_DOT__peg_._1629 or 47770__SBML_DOT!SBML_DOT__peg_._1630) and (47770__SBML_DOT!SBML_DOT__peg_._1629 or 47770__SBML_DOT!SBML_DOT__peg_._1630).
- ATP + H+ + dAMP <-> ADP + dADP in the cytosol. ATP:dAMP phosphotransferase (EC 2.7.4.11, 2.7.4.3), encoded by 47770__SBML_DOT!SBML_DOT__peg_._2159.
- ADP + trdrd -> H2O + dADP + trdox in the cytosol. 2'-Deoxyadenosine 5'-diphosphate:oxidized-thioredoxin 2'-oxidoreductase (EC 1.17.4.1), encoded by (47770__SBML_DOT!SBML_DOT__peg_._160 or 47770__SBML_DOT!SBML_DOT__peg_._949) and (47770__SBML_DOT!SBML_DOT__peg_._161 or 47770__SBML_DOT!SBML_DOT__peg_._947 or 47770__SBML_DOT!SBML_DOT__peg_._948) and 47770__SBML_DOT!SBML_DOT__peg_._162.
- ATP + GTP <-> AMP + 2 H+ + Guanosine 5'-triphosphate,3'-diphosphate in the cytosol. ATP:GTP 3'-diphosphotransferase (EC 2.7.6.5), encoded by 47770__SBML_DOT!SBML_DOT__peg_._606 or (47770__SBML_DOT!SBML_DOT__peg_._130 or 47770__SBML_DOT!SBML_DOT__peg_._382).
- ATP -> PPi + H+ + cAMP in the cytosol. ATP diphosphate-lyase (cyclizing; 3',5'-cyclic-AMP-forming) (EC 4.6.1.1), encoded by 47770__SBML_DOT!SBML_DOT__peg_._383 or 47770__SBML_DOT!SBML_DOT__peg_._383.
- H2O + 2',3'-Cyclic AMP -> H+ + 3'-AMP in the cytosol. 2',3'-Cyclic AMP 3'-nucleotidohydrolase (EC 3.1.4.16), encoded by 47770__SBML_DOT!SBML_DOT__peg_._2283.
- H2O + 2',3'-Cyclic GMP -> H+ + Gp in the cytosol. 2',3'-Cyclic GMP 3'-nucleotidohydrolase (EC 3.1.4.16), encoded by 47770__SBML_DOT!SBML_DOT__peg_._2283.
- ATP + Adenosine <-> ADP + AMP + H+ in the cytosol. ATP:adenosine 5'-phosphotransferase (EC 2.7.1.20, 2.7.1.74), encoded by 47770__SBML_DOT!SBML_DOT__peg_._732.
- GDP + trdrd -> H2O + dGDP + trdox in the cytosol. 2'-Deoxyguanosine 5'-diphosphate:oxidized-thioredoxin 2'-oxidoreductase (EC 1.17.4.1), encoded by (47770__SBML_DOT!SBML_DOT__peg_._160 or 47770__SBML_DOT!SBML_DOT__peg_._949) and (47770__SBML_DOT!SBML_DOT__peg_._161 or 47770__SBML_DOT!SBML_DOT__peg_._947 or 47770__SBML_DOT!SBML_DOT__peg_._948) and 47770__SBML_DOT!SBML_DOT__peg_._162.
- H2O + 5-Hydroxyisourate -> H+ + 5-Hydroxy-2-oxo-4-ureido-2,5-dihydro-1H-imidazole-5-carboxylate in the cytosol. 5-Hydroxyisourate amidohydrolase (EC 3.5.2.17), encoded by 47770__SBML_DOT!SBML_DOT__peg_._2068.
- 5-Hydroxy-2-oxo-4-ureido-2,5-dihydro-1H-imidazole-5-carboxylate -> CO2 + (R)-Allantoin in the cytosol. rxn04457, no gene assigned.
- H2O + H+ + Guanine -> NH3 + XAN in the cytosol. Guanine aminohydrolase (EC 3.5.4.3), encoded by 47770__SBML_DOT!SBML_DOT__peg_._48.
- PRPP + XAN -> PPi + H+ + XMP in the cytosol. XMP:pyrophosphate phosphoribosyltransferase (EC 2.4.2.22, 2.4.2.8), encoded by 47770__SBML_DOT!SBML_DOT__peg_._1555 or 47770__SBML_DOT!SBML_DOT__peg_._1313.
- H2O + H+ + Deoxyadenosine -> NH3 + Deoxyinosine in the cytosol. Deoxyadenosine aminohydrolase (EC 3.5.4.4), encoded by 47770__SBML_DOT!SBML_DOT__peg_._48.
- H2O + H+ + Adenosine -> NH3 + Inosine in the cytosol. Adenosine aminohydrolase (EC 3.5.4.4), encoded by 47770__SBML_DOT!SBML_DOT__peg_._48.
- ATP + trdrd -> H2O + dATP + trdox in the cytosol. 2'-Deoxyadenosine 5'-triphosphate:oxydized-thioredoxin 2'-oxidoreductase (EC 1.17.4.2), encoded by 47770__SBML_DOT!SBML_DOT__peg_._2523.